HNC47_without_fbc (Kange2014/dGSMEF): Alternate Carbon source
Organism: an organism or community that the file does not name
4 reactions and 6 genes.
The model file names no subsystems; reactions are grouped by the subsystem or pathway that their identifiers have in BiGG, VMH, KEGG or MetaCyc, so a group may be only a fragment of its pathway.

1. D Galactosamine transport via PEPPyr  periplasm (GALAMPTSpp)
   D Galactosamine [periplasm] + Phosphoenolpyruvate [cytosol] -> Pyruvate [cytosol] + D Galactosamine 6 phosphate [cytosol]
   Genes: HNC47_03037 and HNC47_03041 and HNC47_03042 and HNC47_03043

2. N Acetyl D Galactosamine 6 phosphate isomerase (GALAM6PISO), EC 3.5.99, 5.3.1.-
   H2O + D Galactosamine 6 phosphate -> D-Tagatose 6-phosphate + Ammonium  (cytosol)
   Genes: HNC47_03044

3. D Galactosamine 6 phosphate isomerase (ACGAL6PISO)
   N Acetyl D galactosamine 6 phosphate + H2O -> Ammonium + D Galactosamine 6 phosphate  (cytosol)
   Genes: HNC47_03044

4. Raffinose hydrolase (RAFHpp), EC 3.2.1.26
   Raffinose + H2O -> D-Fructose + Melibiose  (periplasm)
   Genes: HNC47_01940

Genes: HNC47_03044, HNC47_03037, HNC47_03041, HNC47_03042, HNC47_03043, HNC47_01940